One carbon pool by folate in Bacteroides sp. UBA7116 & UBA7052 (metagenomic species pangenome msp_0438)
Subsystem of Gut microbiome atlas model msp_0438, a genome-scale metabolic model of Bacteroides sp. UBA7116 & UBA7052 (metagenomic species pangenome msp_0438). It holds 16 reactions.
The model file names no subsystems; reactions are grouped by the subsystem or pathway that their identifiers have in BiGG, VMH, KEGG or MetaCyc, so a group may be only a fragment of its pathway.

1. 5,6,7,8-Tetrahydrofolate:NAD+ oxidoreductase, EC 1.5.1.3
   NADH + H+ + Dihydrofolate => NAD + Tetrahydrofolate  (cytosol)

2. dihydrofolate reductase, EC 1.5.1.3
   2 NADP + Tetrahydrofolate => 2 NADPH + 2 H+ + Folate  (cytosol)

3. 5,6,7,8-Tetrahydrofolate:NAD+ oxidoreductase, EC 1.5.1.3
   2 NAD + Tetrahydrofolate <=> 2 NADH + 2 H+ + Folate  (cytosol)

4. 5,6,7,8-Tetrahydrofolate:NADP+ oxidoreductase, EC 1.5.1.3
   NADPH + H+ + Dihydrofolate => NADP + Tetrahydrofolate  (cytosol)

5. 5,10-methylenetetrahydrofolate:NADP+ oxidoreductase, EC 1.5.1.5
   NADP + 5-10-Methylenetetrahydrofolate <=> NADPH + 5-10-Methenyltetrahydrofolate  (cytosol)

6. 5,10-Methenyltetrahydrofolate 5-hydrolase(decyclizing), EC 3.5.4.9, 6.3.4.3
   H2O + 5-10-Methenyltetrahydrofolate <=> H+ + 10-Formyltetrahydrofolate  (cytosol)

7. 10-Formyltetrahydrofolate:L-methionyl-tRNA N-formyltransferase, EC 2.1.2.9
   10-Formyltetrahydrofolate + L-Methionyl-tRNA => H+ + Tetrahydrofolate + N-Formylmethionyl-tRNA  (cytosol)

8. S-Aminomethyldihydrolipoylprotein:(6S)-tetrahydrofolate, EC 2.1.2.10
   H2O + 5-10-Methenyltetrahydrofolate <=> H+ + 5-Formyltetrahydrofolate  (cytosol)

9. 5-Formyltetrahydrofolate cyclo-ligase (ADP-forming), EC 6.3.3.2
   ATP + 5-Formyltetrahydrofolate => ADP + Phosphate + 5-10-Methenyltetrahydrofolate  (cytosol)

10. rxn03005, EC 2.1.2.2
   H2O + 5-10-Methenyltetrahydrofolate + GAR => 2 H+ + Tetrahydrofolate + N-Formyl-GAR  (cytosol)

11. 5-Formyltetrahydrofolate:L-glutamate N-formiminotransferase, EC 2.1.2.5
   L-Glutamate + 5-Formyltetrahydrofolate => H+ + Tetrahydrofolate + N-Formyl-L-glutamate  (cytosol)

12. 5-methyltetrahydrofolate:NADP+ oxidoreductase, EC 1.5.1.20, 1.7.99.5
   NADPH + H+ + 5-10-Methylenetetrahydrofolate => NADP + 5-Methyltetrahydrofolate  (cytosol)

13. Dihydrofolate:NAD+ oxidoreductase, EC 1.5.1.3
   NAD + Dihydrofolate => NADH + H+ + Folate  (cytosol)

14. Dihydrofolate:NADP+ oxidoreductase, EC 1.5.1.3
   NADP + Dihydrofolate => NADPH + H+ + Folate  (cytosol)

15. 5-Formiminotetrahydrofolate ammonia-lyase (cyclizing), EC 4.3.1.4
   2 H+ + 5-Formiminotetrahydrofolate => NH3 + 5-10-Methenyltetrahydrofolate  (cytosol)

16. 5-methyltetrahydrofolate:NAD+ oxidoreductase, EC 1.5.1.20
   NADH + H+ + 5-10-Methylenetetrahydrofolate => NAD + 5-Methyltetrahydrofolate  (cytosol)